Sulfur metabolism - Acinetobacter sp. LUNF3
KEGG pathway acif00920
Organism: Acinetobacter sp. LUNF3 (Prokaryotes > Bacteria > other Gammaproteobacteria > Acinetobacter)
Genes are placed on KEGG's reference pathway by orthology. The organism may not use every step.
Only part of this genome's gene assignments is listed here.
Class: Metabolism > Energy metabolism

[Cysteine biosynthesis, serine => cysteine (module M00021, complete in this genome)]
1. L-Serine => O-Acetyl-L-serine. L-Serine + Acetyl-CoA <=> O-Acetyl-L-serine + CoA (R00586, EC 2.3.1.30). Catalysed by serine O-acetyltransferase: cysE (MN200_10250).
2. O-Acetyl-L-serine + Hydrogen sulfide => L-Cysteine. O-Acetyl-L-serine + Hydrogen sulfide <=> L-Cysteine + Acetate (R00897, EC 2.5.1.47). Catalysed by cysteine synthase: cysK (MN200_08565).

[Further reactions]
- Sulfate <=> Adenylyl sulfate. ATP + Sulfate <=> Diphosphate + Adenylyl sulfate (R00529, EC 2.7.7.4). Catalysed by sulfate adenylyltransferase subunit 1: cysN (MN200_05290); sulfate adenylyltransferase subunit 2: cysD (MN200_05285).
- 3-(Methylthio)propanoyl-CoA => 3-(Methylthio)acryloyl-CoA. 3-(Methylthio)propanoyl-CoA + Acceptor <=> 3-(Methylthio)acryloyl-CoA + Reduced acceptor (R11130, EC 1.3.99.41). Catalysed by 3-(methylsulfanyl)propanoyl-CoA dehydrogenase: MN200_13370.
- Alkanesulfonate => Sulfite. Alkanesulfonate + Reduced FMN + Oxygen <=> Aldehyde + FMN + Sulfite + H2O (R07210, EC 1.14.14.5). Catalysed by alkanesulfonate monooxygenase: ssuD (MN200_00205).
- Dimethyl sulfone => Methanesulfonic acid. Dimethyl sulfone + 2 Reduced FMN + 2 Oxygen <=> Methanesulfonic acid + Formaldehyde + 2 FMN + 2 H2O (R10203, EC 1.14.14.35). Catalysed by dimethylsulfone monooxygenase: sfnG (MN200_15280).
- Methanesulfonic acid => Sulfite. Methanesulfonic acid + Reduced FMN + Oxygen <=> FMN + Sulfite + H2O + Formaldehyde (R10206, EC 1.14.14.34, 1.14.14.5). Catalysed by alkanesulfonate monooxygenase: ssuD.

[Other genes on the map]
- cysT (MN200_06270): sulfate/thiosulfate transport system permease protein [K02046]

[Modules complete in this genome]
- Cysteine biosynthesis, serine => cysteine (M00021)
